EMBL GEMs Faecalitalea cylindroides T2 87: Purine and Pyrimidine Biosynthesis
Organism: Faecalitalea cylindroides T2 87
18 reactions and 19 genes.
The model file names no subsystems; reactions are grouped by the subsystem or pathway that their identifiers have in BiGG, VMH, KEGG or MetaCyc, so a group may be only a fragment of its pathway.

reaction | equation | compartment | EC | gene rule | PMID
Adenylosuccinate synthase | L-Aspartate + GTP + IMP → N6-(1,2-Dicarboxyethyl)-AMP + GDP + 2 H+ + Phosphate | cytosol | 6.3.4.4 | WP_015535332.1 | -
Adenylsuccinate lyase | N6-(1,2-Dicarboxyethyl)-AMP ⇌ AMP + Fumarate | cytosol | 4.3.2.2 | WP_044932750.1 | -
Adenylosuccinate lyase | (S)-2-[5-Amino-1-(5-phospho-D-ribosyl)imidazole-4-carboxamido]succinate ⇌ 5-Amino-1-(5-Phospho-D-ribosyl)imidazole-4-carboxamide + Fumarate | cytosol | 4.3.2.2 | WP_044932750.1 | -
Phosphoribosylaminoimidazolecarboxamide formyltransferase | 10-Formyltetrahydrofolate + 5-Amino-1-(5-Phospho-D-ribosyl)imidazole-4-carboxamide ⇌ 5-Formamido-1-(5-phospho-D-ribosyl)imidazole-4-carboxamide + 5,6,7,8-Tetrahydrofolate | cytosol | 2.1.2.3 | purH | -
Phosphoribosylglycinamide formyltransferase | 10-Formyltetrahydrofolate + N1-(5-Phospho-D-ribosyl)glycinamide ⇌ N2-Formyl-N1-(5-phospho-D-ribosyl)glycinamide + H+ + 5,6,7,8-Tetrahydrofolate | cytosol | 2.1.2.2 | purN | -
Phosphoribosylformylglycinamidine synthase | ATP + N2-Formyl-N1-(5-phospho-D-ribosyl)glycinamide + L-Glutamine + H2O → ADP + 2-(Formamido)-N1-(5-phospho-D-ribosyl)acetamidine + L-Glutamate + H+ + Phosphate | cytosol | 6.3.5.3 | WP_044932562.1 | -
Phosphoribosylaminoimidazole synthase | ATP + 2-(Formamido)-N1-(5-phospho-D-ribosyl)acetamidine → ADP + 5-amino-1-(5-phospho-D-ribosyl)imidazole + 2 H+ + Phosphate | cytosol | 6.3.3.1 | WP_015535673.1 | -
Aspartate carbamoyltransferase | L-Aspartate + Carbamoyl phosphate → N-Carbamoyl-L-aspartate + H+ + Phosphate | cytosol | 2.1.3.2 | WP_015535171.1 | -
Dihydroorotase | (S)-Dihydroorotate + H2O ⇌ N-Carbamoyl-L-aspartate + H+ | cytosol | 3.5.2.3 | WP_015535172.1 | -
CTP synthase (glutamine) | ATP + L-Glutamine + H2O + UTP → ADP + CTP + L-Glutamate + 2 H+ + Phosphate | cytosol | 6.3.4.2 | WP_044933518.1 | -
Dihydoorotic acid dehydrogenase  irreversible | (S)-Dihydroorotate + O2 → Hydrogen peroxide + Orotate | cytosol | 1.3.99.11 | PND65_RS01960 and WP_049940609.1 | -
Orotate phosphoribosyltransferase | Orotidine 5'-phosphate + Diphosphate ⇌ Orotate + 5-Phospho-alpha-D-ribose 1-diphosphate | cytosol | 2.4.2.10 | pyrE | -
Glutamine phosphoribosyldiphosphate amidotransferase | L-Glutamine + H2O + 5-Phospho-alpha-D-ribose 1-diphosphate → L-Glutamate + Diphosphate + 5-Phospho-beta-D-ribosylamine | cytosol | 2.4.2.14 | WP_015535119.1 or WP_015535931.1 | -
Phosphoribosylglycinamide synthase | ATP + Glycine + 5-Phospho-beta-D-ribosylamine ⇌ ADP + N1-(5-Phospho-D-ribosyl)glycinamide + H+ + Phosphate | cytosol | 6.3.4.13 | WP_015535130.1 | -
IMP dehydrogenase | H2O + IMP + NAD+ → H+ + NADH + Xanthosine 5'-phosphate | cytosol | 1.1.1.205 | WP_015536032.1 | -
GMP synthase | ATP + L-Glutamine + H2O + Xanthosine 5'-phosphate → AMP + L-Glutamate + GMP + 2 H+ + Diphosphate | cytosol | 6.3.5.2 | WP_015536471.1 | -
Orotidine-5'-phosphate decarboxylase | H+ + Orotidine 5'-phosphate → CO2 + UMP | cytosol | 4.1.1.23 | pyrF | -
Phosphoribosylaminoimidazolesuccinocarboxamide synthase | 5-amino-1-(5-phospho-D-ribosyl)imidazole-4-carboxylate + L-Aspartate + ATP → (S)-2-[5-Amino-1-(5-phospho-D-ribosyl)imidazole-4-carboxamido]succinate + ADP + H+ + Phosphate | cytosol | 6.3.2.6 | purC | -